One subsystem of 2702.327 (emmamglass/bacterialvaginosis_interactions), a genome-scale metabolic model of Gardnerella vaginalis: 14 reactions and 9 genes.
The model file names no subsystems; reactions are grouped by the subsystem or pathway that their identifiers have in BiGG, VMH, KEGG or MetaCyc, so a group may be only a fragment of its pathway.
Gene identifiers with a prefix, such as lpil:LIP_0154, appear to be sequence matches in KEGG and can belong to other species.

1. 5-Formyltetrahydrofolate Cyclo-Ligase, EC 6.3.3.2
   5-Formyltetrahydrofolate + ATP → ADP + Phosphate + 5-10-Methenyltetrahydrofolate  (cytosol)
   Genes: lpil:LIP_0154

2. Methenyltetrahydrofolate Cyclohydrolase, EC 3.5.4.9
   10-Formyltetrahydrofolate + H+ ⇌ 5-10-Methenyltetrahydrofolate + H2O  (cytosol)
   Genes: gvg:HMPREF0421_20985

3. Methylenetetrahydrofolate Dehydrogenase (Nadp+), EC 1.5.1.5
   NADPH + 5-10-Methenyltetrahydrofolate ⇌ NADP + 5-10-Methylenetetrahydrofolate  (cytosol)
   Genes: gvg:HMPREF0421_20985

4. 5-Methyltetrahydrofolate:Nad+ Oxidoreductase, EC 1.5.1.20
   NADH + H+ + 5-10-Methylenetetrahydrofolate ⇌ 5-Methyltetrahydrofolate + NAD  (cytosol)
   Genes: gvh:HMPREF9231_0818

5. 5,10-methylenetetrahydrofolate reductase (FADH)-(NADP), EC 1.5.1.20
   NADPH + H+ + 5-10-Methylenetetrahydrofolate ⇌ NADP + 5-Methyltetrahydrofolate  (cytosol)
   Genes: gvh:HMPREF9231_0818

6. N2-Formyl-N1-(5-phospho-D-ribosyl)glycinamide formyltransferase, EC 2.1.2.2
   N-Formyl-GAR + 2 H+ + Tetrahydrofolate ⇌ GAR + H2O + 5-10-Methenyltetrahydrofolate  (cytosol)
   Genes: gvh:HMPREF9231_0696

7. 5,6,7,8-Tetrahydrofolate:Nadp+ Oxidoreductase, EC 1.5.1.3
   Folate + 2 NADPH + 2 H+ ⇌ Tetrahydrofolate + 2 NADP  (cytosol)
   Genes: gvg:HMPREF0421_20548

8. 5,6,7,8-tetrahydrofolate:NADP+ oxidoreductase, EC 1.5.1.3
   NADP + Tetrahydrofolate ⇌ NADPH + H+ + Dihydrofolate  (cytosol)
   Genes: gvg:HMPREF0421_20548

9. Dihydrofolate:NAD+ oxidoreductase, EC 1.5.1.3
   NAD + Dihydrofolate ⇌ NADH + H+ + Folate  (cytosol)
   Genes: gvg:HMPREF0421_20548

10. 5,6,7,8-Tetrahydrofolate:NAD+ oxidoreductase, EC 1.5.1.3
   2 NAD + Tetrahydrofolate ⇌ 2 NADH + 2 H+ + Folate  (cytosol)
   Genes: gvg:HMPREF0421_20548

11. Dihydrofolate:NADP+ oxidoreductase, EC 1.5.1.3
   NADP + Dihydrofolate ⇌ NADPH + H+ + Folate  (cytosol)
   Genes: gvg:HMPREF0421_20548

12. 5,6,7,8-Tetrahydrofolate:NAD+ oxidoreductase, EC 1.5.1.3
   NADH + H+ + Dihydrofolate ⇌ NAD + Tetrahydrofolate  (cytosol)
   Genes: gvg:HMPREF0421_20548

13. 10-Formyltetrahydrofolate:L-methionyl-tRNA N-formyltransferase, EC 2.1.2.9
   L-Methionyl-tRNA + 10-Formyltetrahydrofolate ⇌ N-Formylmethionyl-tRNA + H+ + Tetrahydrofolate  (cytosol)
   Genes: gvg:HMPREF0421_20794 or thep:DYI95_004580 or tmr:Tmar_0918

14. Formate--Tetrahydrofolate Ligase, EC 6.3.4.3
   ATP + Formate + Tetrahydrofolate ⇌ ADP + Phosphate + 10-Formyltetrahydrofolate  (cytosol)
   Genes: gvg:HMPREF0421_20275

Subsystem: One carbon pool by folate